1496.5105.PATRIC.KEGGprot.bhi (csbl/cdifficile_diet_interactions): Amino sugar and nucleotide sugar metabolism
Organism: an organism or community that the file does not name
17 reactions and 25 genes.
The model file names no subsystems; reactions are grouped by the subsystem or pathway that their identifiers have in BiGG, VMH, KEGG or MetaCyc, so a group may be only a fragment of its pathway.
The model names genes by KEGG entries, such as cdf:CD630_22400. These are probably homologs, not this organism's own genes.

1. N-Acetylneuraminate pyruvate-lyase (N-acetyl-D-mannosamine-forming), EC 4.1.3.3
   5-acetamido-3,5-dideoxy-D-glycero-beta-D-galacto-non-2-ulopyranosonate <-> N-Acetyl-D-mannosamine + Pyruvate  (cytosol)
   Genes: cdf:CD630_22400

2. Atp:D-Glucosamine 6-Phosphotransferase, EC 2.7.1.1, 2.7.1.8
   GLUM + ATP <-> D-Glucosamine phosphate + ADP + H+  (cytosol)
   Genes: soh:D1869_12900 or palb:EJC50_28960

3. N-Acetyl-D-glucosamine-6-phosphate amidohydrolase, EC 3.5.1.25
   N-Acetyl-D-glucosamine 6-phosphate + H2O <-> Acetate + D-Glucosamine phosphate  (cytosol)
   Genes: mrub:DEO27_009135 or tto:Thethe_02000 or cdf:CD630_10100 or cdf:CD630_34530

4. D-Glucosamine-6-Phosphate Aminohydrolase (Ketol Isomerizing), EC 3.5.99.6
   H2O + D-Glucosamine phosphate <-> NH3 + 6-O-phosphonato-beta-D-fructofuranose  (cytosol)
   Genes: cdf:CD630_10110

5. Phosphoglucosamine Mutase, EC 5.4.2.10
   D-Glucosamine phosphate <-> D-Glucosamine1-phosphate  (cytosol)
   Genes: cdf:CD630_01190

6. Glucosamine-1-Phosphate N-Acetyltransferase, EC 2.3.1.157
   D-Glucosamine1-phosphate + Acetyl-CoA -> CoA + H+ + N-Acetyl-D-glucosamine1-phosphate  (cytosol)
   Genes: cdf:CD630_35150

7. Udp-N-Acetylglucosamine Diphosphorylase, EC 2.7.7.23
   N-Acetyl-D-glucosamine1-phosphate + UTP <-> PPi + UDP-N-acetylglucosamine  (cytosol)
   Genes: cdf:CD630_35150

8. Phosphoenolpyruvate:Udp-N-Acetyl-D-Glucosamine 1-Carboxyvinyl-Transferase, EC 2.5.1.7
   UDP-N-acetylglucosamine + Phosphoenolpyruvate -> UDP-N-acetylglucosamine enolpyruvate + Phosphate  (cytosol)
   Genes: pdc:CDIF630_00239 or sox:TM7x_02965

9. UDP-N-acetylmuramate:NADP+ oxidoreductase, EC 1.1.1.158, 1.3.1.98
   UDP-MurNAc + NADP <-> NADPH + H+ + UDP-N-acetylglucosamine enolpyruvate  (cytosol)
   Genes: cdf:CD630_34020

10. UDP-N-acetylmuramate:NADP+ oxidoreductase, EC 1.1.1.158, 1.3.1.98
   UDP-MurNAc + NAD <-> NADH + H+ + UDP-N-acetylglucosamine enolpyruvate  (cytosol)
   Genes: cdf:CD630_34020

11. Udp-N-Acetylglucosamine Hydro-Lyase (Inverting; Udp-2-Acetamido-2,6-Dideoxy-Beta-L-Arabino-Hexos-4-Ulose-Forming), EC 4.2.1.115
   UDP-N-acetylglucosamine -> UDP-2-acetamido-2,6-dideoxy-beta-L-arabino-4-hexulose + H2O  (cytosol)
   Genes: gah:GAH_01467

12. UDP-N-acetyl-D-glucosamine 2-epimerase, EC 5.1.3.14
   UDP-N-acetylglucosamine <-> UDP-N-acetyl-D-mannosamine  (cytosol)
   Genes: cdf:CD630_10330

13. Protein-N(pai)-phosphohistidine:sugar N(pai)-phosphotransferase, EC 2.7.1.69
   N-Acetylmuramate + Protein N-pros-phosphohistidine <-> 2-acetamido-3-O-[(1R)-1-carboxylatoethyl]-2-deoxy-6-O-phosphonato-beta-D-glucopyranose + Protein histidine  (cytosol)
   Genes: cdf:CD630_30270 or pdc:CDIF630_03341 or cdf:CD630_31030 or cdc:CD196_2357

14. Protein-N(pai)-phosphohistidine:sugar N(pai)-phosphotransferase, EC 2.7.1.69
   N-Acetyl-beta-D-glucosamine + Protein N-pros-phosphohistidine <-> N-Acetyl-D-glucosamine 6-phosphate + Protein histidine  (cytosol)
   Genes: cdc:CD196_2881

15. N-Acetyl-D-glucosamine 6-phosphate 2-epimerase, EC 5.1.3.9
   N-Acetyl-D-glucosamine 6-phosphate <-> N-Acetylmannosamine 6-phosphate  (cytosol)
   Genes: len:LEP3755_23670 or cdf:CD630_22410 or noe:CLI64_15455

16. N-Acetylmuramate 6-Phosphate Hydro-Lyase (N-Acetyl-D-Glucosamine 6-Phosphate Forming), EC 4.2.1.126
   2-acetamido-3-O-[(1R)-1-carboxylatoethyl]-2-deoxy-6-O-phosphonato-beta-D-glucopyranose + H2O <-> D-Lactate + N-Acetyl-D-glucosamine 6-phosphate  (cytosol)
   Genes: cdf:CD630_30460

17. chitobiose N-acetylglucosaminohydrolase, EC 3.2.1.52
   Chitobiose + H2O <-> 2 N-Acetyl-beta-D-glucosamine  (cytosol)
   Genes: abra:BN85314460

Genes: cdf:CD630_22400, pdc:CDIF630_00239, sox:TM7x_02965, soh:D1869_12900, palb:EJC50_28960, gah:GAH_01467, mrub:DEO27_009135, tto:Thethe_02000, cdf:CD630_10100, cdf:CD630_34530, len:LEP3755_23670, cdf:CD630_22410, noe:CLI64_15455, cdf:CD630_34020, cdf:CD630_30270, pdc:CDIF630_03341, cdf:CD630_31030, cdc:CD196_2357, cdf:CD630_10330, cdc:CD196_2881, cdf:CD630_10110, cdf:CD630_35150, abra:BN85314460, cdf:CD630_01190, cdf:CD630_30460